Cardiolipin Biosynthesis CL(a-13:0/i-19:0/a-13:0/i-17:0) (SMP0047542, PW048448)

Organism: Homo sapiens
Category: Disease

Description
Cardiolipin (CL) is an important component of the inner mitochondrial membrane where it constitutes about 20% of the total lipid composition. It is essential for the optimal function of numerous enzymes that are involved in mitochondrial energy metabolism. (Wikipedia) Cardiolipin biosynthesis occurs mainly in the mitochondria, but there also exists an alternative synthesis route for CDP-diacylglycerol that takes place in the endoplasmic reticulum. This second route may supplement this pathway. All membrane-localized enzymes are coloured dark green in the image. First, dihydroxyacetone phosphate (or glycerone phosphate) from glycolysis is used by the cytosolic enzyme glycerol-3-phosphate dehydrogenase [NAD(+)] to synthesize sn-glycerol 3-phosphate. Second, the mitochondrial outer membrane enzyme glycerol-3-phosphate acyltransferase esterifies an acyl-group to the sn-1 position of sn-glycerol 3-phosphate to form 1-acyl-sn-glycerol 3-phosphate (lysophosphatidic acid or LPA). Third, the enzyme 1-acyl-sn-glycerol-3-phosphate acyltransferase converts LPA into phosphatidic acid (PA or 1,2-diacyl-sn-glycerol 3-phosphate) by esterifying an acyl-group to the sn-2 position of the glycerol backbone. PA is then transferred to the inner mitochondrial membrane to continue cardiolipin synthesis. Fourth, magnesium-dependent phosphatidate cytidylyltransferase catalyzes the conversion of PA into CDP-diacylglycerol. Fifth, CDP-diacylglycerol--glycerol-3-phosphate 3-phosphatidyltransferase synthesizes phosphatidylglycerophosphate (PGP). Sixth, phosphatidylglycerophosphatase and protein-tyrosine phosphatase dephosphorylates PGP to form phosphatidylglycerol (PG). Last, cardiolipin synthase catalyzes the synthesis of cardiolipin by transferring a phosphatidyl group from a second CDP-diacylglycerol to PG. It requires a divalent metal cation cofactor. Newly synthesized cardiolipins undergo remodeling, a process carried out by the enzyme tafazzin. A mutated tafazzin gene disrupts this post-synthetic remodeling and causes Barth syndrome (BTHS), an X-linked human disease (PMID: 16973164). BTHS patients seem to lack acyl specificity and consequently, many potential cardiolipin species can exist (PMID: 16226238).

Reactions and transport
1. NADH + Dihydroxyacetone phosphate + Hydrogen Ion => NAD + Glycerol 3-phosphate; catalysed by Glycerol-3-phosphate dehydrogenase [NAD(+)], cytoplasmic (GPD1)
2. Anteisotridecanoyl-CoA + Glycerol 3-phosphate => Coenzyme A + LPA(a-13:0/0:0); catalysed by Glycerol-3-phosphate acyltransferase 1, mitochondrial (GPAM)
3. LPA(a-13:0/0:0) + Isononadecanoyl-CoA => Coenzyme A + PA(a-13:0/i-19:0); catalysed by 1-acyl-sn-glycerol-3-phosphate acyltransferase epsilon (AGPAT5)
4. Cytidine triphosphate + PA(a-13:0/i-19:0) => CDP-DG(a-13:0/i-19:0) + Pyrophosphate; catalysed by Phosphatidate cytidylyltransferase 2 (CDS2); EC 2.7.7.41
5. CDP-DG(a-13:0/i-19:0) + Glycerol 3-phosphate => Cytidine monophosphate + PGP(a-13:0/i-19:0); catalysed by CDP-diacylglycerol--glycerol-3-phosphate 3-phosphatidyltransferase, mitochondrial (PGS1); EC 2.7.8.5
6. Water + PGP(a-13:0/i-19:0) => PG(a-13:0/i-19:0) + Phosphate; catalysed by Phosphatidylglycerophosphatase and protein-tyrosine phosphatase 1 (PTPMT1)
7. PG(a-13:0/i-19:0) + CDP-DG(a-13:0/i-17:0) => Cytidine monophosphate + CL(a-13:0/i-19:0/a-13:0/i-17:0); catalysed by Cardiolipin synthase (CRLS1)

Linked pathways
Glycolysis via Dihydroxyacetone phosphate

Proteins
Phosphatidate cytidylyltransferase 2 (CDS2, O95674); Cardiolipin synthase (CRLS1, Q9UJA2); CDP-diacylglycerol--glycerol-3-phosphate 3-phosphatidyltransferase, mitochondrial (PGS1, Q32NB8); Glycerol-3-phosphate acyltransferase 1, mitochondrial (GPAM, Q9HCL2); Glycerol-3-phosphate dehydrogenase [NAD(+)], cytoplasmic (GPD1, P21695); Phosphatidylglycerophosphatase and protein-tyrosine phosphatase 1 (PTPMT1, Q8WUK0); 1-acyl-sn-glycerol-3-phosphate acyltransferase epsilon (AGPAT5, Q9NUQ2)

Metabolites
Anteisotridecanoyl-CoA; CDP-DG(a-13:0/i-17:0); CDP-DG(a-13:0/i-19:0); CL(a-13:0/i-19:0/a-13:0/i-17:0); Coenzyme A; Cytidine monophosphate; Cytidine triphosphate; Dihydroxyacetone phosphate; Glycerol 3-phosphate; Hydrogen Ion; Isononadecanoyl-CoA; LPA(a-13:0/0:0); NAD; NADH; PA(a-13:0/i-19:0); PG(a-13:0/i-19:0); PGP(a-13:0/i-19:0); Phosphate; Pyrophosphate; Water

References
PMID 16678169, PMID 21173190, PMID 22409430, PMID 18238778, PMID 16460752, PMID 24549054, PMID 7772607, PMID 14702039, PMID 17974005